One subsystem of Shewanella_SEED_model (YongNie-PKU/GSMM-models), a genome-scale metabolic model of an organism or community that the file does not name: 15 reactions and 28 genes.
The model file names no subsystems; reactions are grouped by the subsystem or pathway that their identifiers have in BiGG, VMH, KEGG or MetaCyc, so a group may be only a fragment of its pathway.

1. L-Aspartic acid:oxygen oxidoreductase (deaminating), EC 1.4.3.16, 1.4.3.2
   H2O + O2 + L-Aspartate => NH3 + H2O2 + Oxaloacetate  (cytosol_0)
   Genes: ABI39926.1

2. L-Aspartate:2-oxoglutarate aminotransferase, EC 2.6.1.1
   2-Oxoglutarate + L-Aspartate <=> L-Glutamate + Oxaloacetate  (cytosol_0)
   Genes: ABI38995.1 or ABI39093.1 or ABI38827.1

3. L glutamine D fructose 6 phosphate isomerase deaminating, EC 2.6.1.16
   L-Glutamine + D-fructose-6-phosphate <=> L-Glutamate + D-Glucosamine phosphate  (cytosol_0)
   Genes: ABI39113.1

4. S 1 pyrroline 5 carboxylate NAD plus oxidoreductase, EC 1.5.1.12
   2 H2O + NAD + 1-Pyrroline-5-carboxylate <=> NADH + L-Glutamate + H+  (cytosol_0)
   Genes: ABI40193.1

5. L-Glutamate:NAD+ oxidoreductase (deaminating), EC 1.4.1.2, 1.4.1.3, 1.4.1.4
   H2O + NAD + L-Glutamate <=> NADH + NH3 + 2-Oxoglutarate + H+  (cytosol_0)
   Genes: ABI38756.1

6. L-Glutamate:NADP+ oxidoreductase (transaminating), EC 1.4.1.13
   NADP + 2 L-Glutamate <=> NADPH + 2-Oxoglutarate + L-Glutamine + H+  (cytosol_0)
   Genes: (ABI40675.1 or ABI39507.1 or ABI40817.1 or ABI40717.1 or ABI40718.1 or ABI37383.1 or ABI37376.1 or ABI38050.1 or ABI39943.1 or ABI40255.1 or ABI37344.1) and ABI39944.1

7. L-aspartate:L-glutamine amido-ligase (AMP-forming), EC 6.3.5.4
   H2O + ATP + L-Aspartate + L-Glutamine => PPi + AMP + L-Glutamate + 2 H+ + L-Asparagine  (cytosol_0)
   Genes: ABI39455.1

8. L-Glutamate:ammonia ligase (ADP-forming), EC 6.3.1.2
   ATP + NH3 + L-Glutamate => ADP + Phosphate + L-Glutamine + H+  (cytosol_0)
   Genes: ABI37385.1

9. L-Glutamine amidohydrolase, EC 3.5.1.2, 3.5.1.38, 6.3.5.4
   H2O + L-Glutamine => NH3 + L-Glutamate  (cytosol_0)
   Genes: ABI38263.1

10. L glutamate 1 carboxy lyase 4 aminobutanoate forming, EC 4.1.1.15
   L-Glutamate + H+ => CO2 + GABA  (cytosol_0)
   Genes: ABI39591.1

11. L-Alanine:glyoxylate aminotransferase, EC 2.6.1.44
   L-Alanine + Glyoxalate <=> Pyruvate + Glycine  (cytosol_0)
   Genes: ABI37446.1 and ABI37446.1

12. L-Alanine:NAD+ oxidoreductase (deaminating), EC 1.4.1.1
   H2O + NAD + L-Alanine <=> NADH + NH3 + Pyruvate + H+  (cytosol_0)
   Genes: ABI39034.1

13. Carbon dioxide ammonia ligase ADP forming carbamate phosphorylating, EC 6.3.4.16, 6.3.4.16-
   H2O + 2 ATP + CO2 + NH3 <=> 2 ADP + Phosphate + 3 H+ + Carbamoylphosphate  (cytosol_0)
   Genes: ABI38194.1

14. L-Citrulline:L-aspartate ligase (AMP-forming), EC 6.3.4.5
   ATP + L-Aspartate + Citrulline <=> PPi + AMP + 2 H+ + L-Argininosuccinate  (cytosol_0)
   Genes: ABI40769.1

15. 2 Nomega L argininosuccinate arginine lyase fumarate forming, EC 4.3.2.1
   L-Argininosuccinate <=> L-Arginine + Fumarate  (cytosol_0)
   Genes: ABI40768.1

Genes: ABI39926.1, ABI39455.1, ABI40768.1, ABI37446.1, ABI39113.1, ABI40193.1, ABI38756.1, ABI37385.1, ABI38194.1, ABI38263.1, ABI39034.1, ABI38995.1, ABI39093.1, ABI38827.1, ABI39591.1, ABI40769.1, ABI40675.1, ABI39507.1, ABI40817.1, ABI40717.1, ABI40718.1, ABI37383.1, ABI37376.1, ABI38050.1, ABI39943.1, ABI40255.1, ABI37344.1, ABI39944.1

Subsystem: Alanine, aspartate and glutamate metabolism